unknown_taxon_SEED_model (freiburgermsu/CommScores): Thiamine metabolism
Organism: an organism or community that the file does not name
11 reactions and 14 genes.
The model file names no subsystems; reactions are grouped by the subsystem or pathway that their identifiers have in BiGG, VMH, KEGG or MetaCyc, so a group may be only a fragment of its pathway.

1. 1-Deoxy-D-xylulose-5-phosphate pyruvate-lyase (carboxylating) (rxn03909_c0), EC 2.2.1.7
   Pyruvate + H+ + Glyceraldehyde3-phosphate => CO2 + 1-deoxy-D-xylulose5-phosphate  (cytosol)
   Genes: KA_S6_assembly.RAST.CDS.509 or KA_S6_assembly.RAST.CDS.509_mRNA

2. thiC gene name (rxn20643_c0), EC 4.1.99.17
   S-Adenosyl-L-methionine + AIR => Formate + L-Methionine + H+ + CO + 4-Amino-5-phosphomethyl-2-methylpyrimidine + 5'-Deoxyadenosine  (cytosol)
   Genes: KA_S6_assembly.RAST.CDS.4244 or KA_S6_assembly.RAST.CDS.4244_mRNA

3. ATP:4-amino-2-methyl-5-phosphomethylpyrimidine phosphotransferase (rxn03108_c0), EC 2.7.4.7
   ATP + H+ + 4-Amino-5-phosphomethyl-2-methylpyrimidine => ADP + 4-Amino-2-methyl-5-diphosphomethylpyrimidine  (cytosol)
   Genes: KA_S6_assembly.RAST.CDS.796 or KA_S6_assembly.RAST.CDS.796_mRNA

4. 2 methyl 4 amino 5 hydroxymethylpyrimidine diphosphate 4 methyl 5 2 phosphoethyl thiazole 2 methyl 4 aminopyridine 5 methenyltransferase (rxn02305_c0), EC 2.5.1.3
   4-Methyl-5--2-phosphoethyl-thiazole + 4-Amino-2-methyl-5-diphosphomethylpyrimidine => PPi + Thiamine phosphate  (cytosol)
   Genes: KA_S6_assembly.RAST.CDS.4245 or KA_S6_assembly.RAST.CDS.4245_mRNA

5. ATP:thiamin-phosphate phosphotransferase (rxn00438_c0), EC 2.7.4.16
   ATP + H+ + Thiamine phosphate => ADP + TPP  (cytosol)
   Genes: KA_S6_assembly.RAST.CDS.512 or KA_S6_assembly.RAST.CDS.512_mRNA

6. thiamin monophosphate phosphohydrolase (rxn01539_c0), EC 3.1.3.-, 3.1.3.100, 3.1.3.2
   H2O + Thiamine phosphate => Phosphate + Thiamin  (cytosol)
   Genes: KA_S6_assembly.RAST.CDS.299

7. ATP:thiamine phosphotransferase (rxn01538_c0), EC 2.7.1.89
   ATP + Thiamin => ADP + H+ + Thiamine phosphate  (cytosol)
   Genes: KA_S6_assembly.RAST.CDS.2897

8. Thiamin hydrolase (rxn01537_c0), EC 3.5.99.2
   H2O + Thiamin => H+ + Toxopyrimidine + 4-Methyl-5--2-hydroxyethyl-thiazole  (cytosol)
   Genes: unknown gene

9. ATP:4-amino-5-hydroxymethyl-2-methylpyrimidine 5-phosphotransferase (rxn02484_c0), EC 2.7.1.49
   ATP + Toxopyrimidine => ADP + H+ + 4-Amino-5-phosphomethyl-2-methylpyrimidine  (cytosol)
   Genes: KA_S6_assembly.RAST.CDS.796 or KA_S6_assembly.RAST.CDS.796_mRNA

10. ATP:4-methyl-5-(2-hydroxyethyl)-thiazole 2-phosphotransferase (rxn03075_c0), EC 2.7.1.50
   ATP + 4-Methyl-5--2-hydroxyethyl-thiazole => ADP + H+ + 4-Methyl-5--2-phosphoethyl-thiazole  (cytosol)
   Genes: KA_S6_assembly.RAST.CDS.795 or KA_S6_assembly.RAST.CDS.795_mRNA

11. thiamine phosphate diphosphorylase (rxn23042_c0), EC 2.5.1.3
   2 H+ + 4-Amino-2-methyl-5-diphosphomethylpyrimidine + 2-(2-Carboxy-4-methylthiazol-5-yl)ethyl phosphate => CO2 + PPi + Thiamine phosphate  (cytosol)
   Genes: KA_S6_assembly.RAST.CDS.4245 or KA_S6_assembly.RAST.CDS.4245_mRNA

Genes: KA_S6_assembly.RAST.CDS.4245, KA_S6_assembly.RAST.CDS.4245_mRNA, KA_S6_assembly.RAST.CDS.796, KA_S6_assembly.RAST.CDS.796_mRNA, KA_S6_assembly.RAST.CDS.509, KA_S6_assembly.RAST.CDS.509_mRNA, KA_S6_assembly.RAST.CDS.795, KA_S6_assembly.RAST.CDS.795_mRNA, KA_S6_assembly.RAST.CDS.512, KA_S6_assembly.RAST.CDS.512_mRNA, KA_S6_assembly.RAST.CDS.2897, KA_S6_assembly.RAST.CDS.4244, KA_S6_assembly.RAST.CDS.4244_mRNA, KA_S6_assembly.RAST.CDS.299